Organism: Homo sapiens
Category: Metabolic

## Steps
1. NADH + Dihydroxyacetone phosphate + Hydrogen Ion => NAD + Glycerol 3-phosphate; catalyst: Glycerol-3-phosphate dehydrogenase [NAD(+)], cytoplasmic (GPD1)
2. Nonadecanoyl-CoA + Glycerol 3-phosphate => Coenzyme A + LPA(19:0/0:0); catalyst: Glycerol-3-phosphate acyltransferase 1, mitochondrial (GPAM)
3. Isodocosanoyl-CoA + LPA(19:0/0:0) => Coenzyme A + PA(19:0/i-22:0); catalyst: 1-acyl-sn-glycerol-3-phosphate acyltransferase alpha (AGPAT1)
4. PA(19:0/i-22:0) + Water => DG(19:0/i-22:0/0:0) + Phosphate; catalyst: Phosphatidate phosphatase LPIN1 (LPIN1)
5. Heptadecanoyl-CoA + DG(19:0/i-22:0/0:0) => Coenzyme A + TG(19:0/i-22:0/17:0); catalyst: Diacylglycerol O-acyltransferase 1 (DGAT1)

## Linked pathways
Glycolysis via Dihydroxyacetone phosphate

## Proteins
Glycerol-3-phosphate acyltransferase 1, mitochondrial (GPAM, Q9HCL2); Glycerol-3-phosphate dehydrogenase [NAD(+)], cytoplasmic (GPD1, P21695); 1-acyl-sn-glycerol-3-phosphate acyltransferase alpha (AGPAT1, Q99943); Diacylglycerol O-acyltransferase 1 (DGAT1, O75907); Phosphatidate phosphatase LPIN1 (LPIN1, Q14693)

## Metabolites
Coenzyme A; DG(19:0/i-22:0/0:0); Dihydroxyacetone phosphate; Glycerol 3-phosphate; Heptadecanoyl-CoA; Hydrogen Ion; Isodocosanoyl-CoA; LPA(19:0/0:0); NAD; NADH; Nonadecanoyl-CoA; PA(19:0/i-22:0); Phosphate; TG(19:0/i-22:0/17:0); Water

## Description
A triglyceride (TG, triacylglycerol, TAG, or triacylglyceride) is an ester derived from glycerol and three fatty acids. Triglycerides are the main constituents of body fat in humans and other animals, as well as vegetable fat. They are also present in the blood to enable the bidirectional transference of adipose fat and blood glucose from the liver, and are a major component of human skin oils. (Wikipedia) De novo biosynthesis of triglycerides is also known as the phosphatidic acid pathway, and it is mainly associated with the liver and adipose tissue. All membrane-localized enzymes are coloured dark green in the image. First, dihydroxyacetone phosphate (or glycerone phosphate) from glycolysis is used by the cytosolic enzyme glycerol-3-phosphate dehydrogenase [NAD(+)] to synthesize sn-glycerol 3-phosphate. Second, the mitochondrial outer membrane enzyme glycerol-3-phosphate acyltransferase esterifies an acyl-group to the sn-1 position of sn-glycerol 3-phosphate to form 1-acyl-sn-glycerol 3-phosphate (lysophosphatidic acid or LPA). The next three steps are localized to the endoplasmic reticulum membrane. The enzyme 1-acyl-sn-glycerol-3-phosphate acyltransferase converts LPA into phosphatidic acid (1,2-diacyl-sn-glycerol 3-phosphate) by esterifying an acyl-group to the sn-2 position of the glycerol backbone. Next, magnesium-dependent phosphatidate phosphatase catalyzes the conversion of phosphatidic acid into diacylglycerol. Last, the enzyme diacylglycerol O-acyltransferase synthesizes triacylglycerol from diacylglycerol and a fatty acyl-CoA.

## References
PMID 18238778, PMID 21873652, PMID 16214399, PMID 8944226, PMID 24549054, PMID 7772607, PMID 14702039, PMID 17974005

Pathway: De Novo Triacylglycerol Biosynthesis TG(19:0/i-22:0/17:0) (SMP0033549, PW034451)